Pathway: Nucleotide excision repair - Anaeromyxobacter dehalogenans 2CP-C
KEGG pathway ade03420
Organism: Anaeromyxobacter dehalogenans 2CP-C (Prokaryotes > Bacteria > Myxococcota > Anaeromyxobacter)
Projected from a reference pathway through KEGG orthologs, so not all of it need apply to this organism.
Class: Genetic Information Processing > Replication and repair

Genes:
* Adeh_4332: transcription-repair coupling factor [K03723; EC 5.6.2.4]
* Adeh_1127: Excinuclease ABC subunit A [K03701]
* Adeh_1275: Excinuclease ABC subunit B [K03702]
* Adeh_1279: Excinuclease ABC subunit C [K03703]
* Adeh_0097: ATP-dependent DNA helicase, Rep family [K03657; EC 5.6.2.4]
* Adeh_1808: UvrD/REP helicase [K03657; EC 5.6.2.4]
* Adeh_3223: UvrD/REP helicase [K03657; EC 5.6.2.4]
* Adeh_3374: ATP-dependent DNA helicase, Rep family [K03657; EC 5.6.2.4]
* Adeh_1310: DNA polymerase I [K02335; EC 2.7.7.7]
* Adeh_0693: DNA ligase, NAD-dependent [K01972; EC 6.5.1.2]
